Fatty acid activation (cytosolic) in Homo sapiens
Subsystem of blankName (saracardoso/Metabolic_Models), a genome-scale metabolic model of Homo sapiens. It holds 67 reactions and 17 genes.

1. MAR00156, EC 6.2.1.2
   AMP + butyryl-CoA + PPi <-> ATP + butyrate + CoA  (cytosol)
   Genes: ACSM3 or ACSM2B or ACSM1 or ACSM5 or ACSM2A or ACSM4
   KEGG R01176; MetaNetX MNXR106508

2. MAR00165, EC 6.2.1.2
   AMP + pentanoyl-CoA + PPi <-> ATP + CoA + valeric acid  (cytosol)
   Genes: ACSM3 or ACSM2B or ACSM1 or ACSM5 or ACSM2A or ACSM4

3. MAR00168, EC 6.2.1.2
   AMP + hexanoyl-CoA + PPi <-> ATP + CoA + hexanoic acid  (cytosol)
   Genes: ACSM3 or ACSM2B or ACSM1 or ACSM5 or ACSM2A or ACSM4

4. MAR00171, EC 6.2.1.2
   AMP + heptanoyl-CoA + PPi -> ATP + CoA + heptylic acid  (cytosol)
   Genes: ACSM3 or ACSM2B or ACSM1 or ACSM5 or ACSM2A or ACSM4 Closed in the default model.

5. MAR00174, EC 6.2.1.2
   AMP + octanoyl-CoA + PPi <-> ATP + CoA + octanoic acid  (cytosol)
   Genes: ACSM3 or ACSM2B or ACSM1 or ACSM5 or ACSM2A or ACSM4

6. MAR00177, EC 6.2.1.2
   AMP + nonanoyl-CoA + PPi -> ATP + CoA + nonanoic acid  (cytosol)
   Genes: ACSM3 or ACSM2B or ACSM1 or ACSM5 or ACSM2A or ACSM4 Closed in the default model.

7. MAR00180, EC 6.2.1.2
   AMP + decanoyl-CoA + PPi <-> ATP + CoA + decanoic acid  (cytosol)
   Genes: ACSM3 or ACSM2B or ACSM1 or ACSM5 or ACSM2A or ACSM4

8. MAR00184, EC 6.2.1.2
   AMP + PPi + undecanoyl-CoA -> ATP + CoA + undecylic acid  (cytosol)
   Genes: ACSM3 or ACSM2B or ACSM1 or ACSM5 or ACSM2A or ACSM4 Closed in the default model.

9. MAR00188, EC 6.2.1.3
   AMP + lauroyl-CoA + PPi <-> ATP + CoA + lauric acid  (cytosol)
   Genes: ACSL4 or ACSBG1 or ACSL3 or ACSBG2 or SLC27A2 or ACSL1 or ACSL6 or ACSL5 or MEIKIN

10. MAR00192, EC 6.2.1.3
   AMP + PPi + tridecanoyl-CoA <-> ATP + CoA + tridecylic acid  (cytosol)
   Genes: ACSL4 or ACSBG1 or ACSL3 or ACSBG2 or SLC27A2 or ACSL1 or ACSL6 or ACSL5 or MEIKIN

11. MAR00196, EC 6.2.1.3
   AMP + myristoyl-CoA + PPi <-> ATP + CoA + myristic acid  (cytosol)
   Genes: ACSL4 or ACSBG1 or ACSL3 or ACSBG2 or SLC27A2 or ACSL1 or ACSL6 or ACSL5 or MEIKIN
   MetaNetX MNXR99145

12. MAR00200, EC 6.2.1.3
   (9E)-tetradecenoic acid + ATP + CoA <-> (9E)-tetradecenoyl-CoA + AMP + PPi  (cytosol)
   Genes: ACSL4 or ACSBG1 or ACSL3 or ACSBG2 or SLC27A2 or ACSL1 or ACSL6 or ACSL5 or MEIKIN

13. MAR00204, EC 6.2.1.3
   (7Z)-tetradecenoic acid + ATP + CoA <-> (7Z)-tetradecenoyl-CoA + AMP + PPi  (cytosol)
   Genes: ACSL4 or ACSBG1 or ACSL3 or ACSBG2 or SLC27A2 or ACSL1 or ACSL6 or ACSL5 or MEIKIN

14. MAR00209, EC 6.2.1.3
   5-tetradecenoyl-CoA + AMP + PPi <-> ATP + CoA + physeteric acid  (cytosol)
   Genes: ACSL4 or ACSBG1 or ACSL3 or ACSBG2 or SLC27A2 or ACSL1 or ACSL6 or ACSL5 or MEIKIN

15. MAR00213, EC 6.2.1.3
   AMP + pentadecanoyl-CoA + PPi <-> ATP + CoA + pentadecylic acid  (cytosol)
   Genes: ACSL4 or ACSBG1 or ACSL3 or ACSBG2 or SLC27A2 or ACSL1 or ACSL6 or ACSL5 or MEIKIN
   MetaNetX MNXR99150

16. MAR00217, EC 6.2.1.3
   AMP + palmitoyl-CoA + PPi <-> ATP + CoA + palmitate  (cytosol)
   Genes: ACSL4 or ACSBG1 or ACSL3 or ACSBG2 or SLC27A2 or ACSL1 or ACSL6 or ACSL5 or MEIKIN
   Evidence: PMID 8584017, 10548543, 17379924, 17681178, 10548543
   KEGG R01280; MetaNetX MNXR99153

17. MAR00226, EC 6.2.1.3
   AMP + palmitoleoyl-CoA + PPi <-> ATP + CoA + palmitolate  (cytosol)
   Genes: ACSL4 or ACSBG1 or ACSL3 or ACSBG2 or SLC27A2 or ACSL1 or ACSL6 or ACSL5 or MEIKIN
   Evidence: PMID 8584017, 9784915, 10479480

18. MAR00233, EC 6.2.1.3
   7-hexadecenoyl-CoA + AMP + PPi <-> 7-palmitoleic acid + ATP + CoA  (cytosol)
   Genes: ACSL4 or ACSBG1 or ACSL3 or ACSBG2 or SLC27A2 or ACSL1 or ACSL6 or ACSL5 or MEIKIN

19. MAR00237, EC 6.2.1.3
   AMP + heptadecanoyl-CoA + PPi <-> ATP + CoA + margaric acid  (cytosol)
   Genes: ACSL4 or ACSBG1 or ACSL3 or ACSBG2 or SLC27A2 or ACSL1 or ACSL6 or ACSL5 or MEIKIN

20. MAR00241, EC 6.2.1.3
   (10Z)-heptadecenoic acid + ATP + CoA <-> (10Z)-heptadecenoyl-CoA + AMP + PPi  (cytosol)
   Genes: ACSL4 or ACSBG1 or ACSL3 or ACSBG2 or SLC27A2 or ACSL1 or ACSL6 or ACSL5 or MEIKIN

21. MAR00245, EC 6.2.1.3
   9-heptadecenoyl-CoA + AMP + PPi <-> 9-heptadecylenic acid + ATP + CoA  (cytosol)
   Genes: ACSL4 or ACSBG1 or ACSL3 or ACSBG2 or SLC27A2 or ACSL1 or ACSL6 or ACSL5 or MEIKIN

22. MAR00249, EC 6.2.1.3
   AMP + PPi + stearoyl-CoA <-> ATP + CoA + stearate  (cytosol)
   Genes: ACSL4 or ACSBG1 or ACOT2 or ACSL3 or ACSBG2 or SLC27A2 or ACSL1 or ACSL6 or ACOT4 or ACSL5 or MEIKIN
   Evidence: PMID 8584017

23. MAR00255, EC 6.2.1.3
   (13Z)-octadecenoic acid + ATP + CoA <-> (13Z)-octadecenoyl-CoA + AMP + PPi  (cytosol)
   Genes: ACSL4 or ACSBG1 or ACSL3 or ACSBG2 or SLC27A2 or ACSL1 or ACSL6 or ACSL5 or MEIKIN

24. MAR00271, EC 6.2.1.3
   (13Z)-octadecenoyl-CoA + AMP + PPi <-> (7Z)-octadecenoic acid + ATP + CoA  (cytosol)
   Genes: ACSL4 or ACSBG1 or ACSL3 or ACSBG2 or SLC27A2 or ACSL1 or ACSL6 or ACSL5 or MEIKIN

25. MAR00259, EC 6.2.1.3
   AMP + cis-vaccenoyl-CoA + PPi <-> ATP + cis-vaccenic acid + CoA  (cytosol)
   Genes: ACSL4 or ACSBG1 or ACSL3 or ACSBG2 or SLC27A2 or ACSL1 or ACSL6 or ACSL5 or MEIKIN

26. MAR00263, EC 6.2.1.3
   ATP + CoA + oleate -> AMP + oleoyl-CoA + PPi  (cytosol)
   Genes: ACSL4 or ACSBG1 or ACSL3 or ACSBG2 or SLC27A2 or ACSL1 or ACSL6 or ACSL5 or MEIKIN
   Evidence: PMID 8584017
   MetaNetX MNXR99168

27. MAR00267, EC 6.2.1.3
   (9E)-octadecenoyl-CoA + AMP + PPi <-> ATP + CoA + elaidate  (cytosol)
   Genes: ACSL4 or ACSBG1 or ACSL3 or ACSBG2 or SLC27A2 or ACSL1 or ACSL6 or ACSL5 or MEIKIN

28. MAR00275, EC 6.2.1.3
   (6Z,9Z)-octadecadienoic acid + ATP + CoA <-> (6Z,9Z)-octadecadienoyl-CoA + AMP + PPi  (cytosol)
   Genes: ACSL4 or ACSBG1 or ACSL3 or ACSBG2 or SLC27A2 or ACSL1 or ACSL6 or ACSL5 or MEIKIN

29. MAR00279, EC 6.2.1.3
   AMP + nonadecanoyl-CoA + PPi <-> ATP + CoA + nonadecylic acid  (cytosol)
   Genes: ACSL4 or ACSBG1 or ACSL3 or ACSBG2 or SLC27A2 or ACSL1 or ACSL6 or ACSL5 or MEIKIN

30. MAR00283, EC 6.2.1.3
   AMP + eicosanoyl-CoA + PPi <-> ATP + CoA + eicosanoate  (cytosol)
   Genes: ACSL4 or ACSBG1 or ACSL3 or ACSBG2 or SLC27A2 or ACSL1 or ACSL6 or ACSL5 or MEIKIN
   Rhea 46211, 46208; MetaNetX MNXR99181

31. MAR00289, EC 6.2.1.3
   (13Z)-eicosenoic acid + ATP + CoA <-> (13Z)-eicosenoyl-CoA + AMP + PPi  (cytosol)
   Genes: ACSL4 or ACSBG1 or ACSL3 or ACSBG2 or SLC27A2 or ACSL1 or ACSL6 or ACSL5 or MEIKIN

32. MAR00293, EC 6.2.1.3
   (11Z)-eicosenoyl-CoA + AMP + PPi <-> ATP + cis-gondoic acid + CoA  (cytosol)
   Genes: ACSL4 or ACSBG1 or ACSL3 or ACSBG2 or SLC27A2 or ACSL1 or ACSL6 or ACSL5 or MEIKIN

33. MAR00297, EC 6.2.1.3
   9-eicosenoic acid + ATP + CoA <-> 9-eicosenoyl-CoA + AMP + PPi  (cytosol)
   Genes: ACSL4 or ACSBG1 or ACSL3 or ACSBG2 or SLC27A2 or ACSL1 or ACSL6 or ACSL5 or MEIKIN

34. MAR00301, EC 6.2.1.3
   (8Z,11Z)-eicosadienoyl-CoA + AMP + PPi <-> 8,11-eicosadienoic acid + ATP + CoA  (cytosol)
   Genes: ACSL4 or ACSBG1 or ACSL3 or ACSBG2 or SLC27A2 or ACSL1 or ACSL6 or ACSL5 or MEIKIN

35. MAR00305, EC 6.2.1.3
   (5Z,8Z,11Z)-eicosatrienoyl-CoA + AMP + PPi <-> ATP + CoA + mead acid  (cytosol)
   Genes: ACSL4 or ACSBG1 or ACSL3 or ACSBG2 or SLC27A2 or ACSL1 or ACSL6 or ACSL5 or MEIKIN

36. MAR00309, EC 6.2.1.3
   AMP + heneicosanoyl-CoA + PPi <-> ATP + CoA + henicosanoic acid  (cytosol)
   Genes: ACSL4 or ACSBG1 or ACSL3 or ACSBG2 or SLC27A2 or ACSL1 or ACSL6 or ACSL5 or MEIKIN

37. MAR00313, EC 6.2.1.3
   AMP + docosanoyl-CoA + PPi <-> ATP + behenic acid + CoA  (cytosol)
   Genes: ACSL4 or ACSBG1 or ACSL3 or ACSBG2 or SLC27A2 or ACSL1 or ACSL6 or ACSL5 or MEIKIN

38. MAR00319, EC 6.2.1.3
   (13Z)-docosenoyl-CoA + AMP + PPi <-> ATP + cis-erucic acid + CoA  (cytosol)
   Genes: ACSL4 or ACSBG1 or ACSL3 or ACSBG2 or SLC27A2 or ACSL1 or ACSL6 or ACSL5 or MEIKIN

39. MAR00323, EC 6.2.1.3
   (11Z)-docosenoyl-CoA + AMP + PPi <-> ATP + cis-cetoleic acid + CoA  (cytosol)
   Genes: ACSL4 or ACSBG1 or ACSL3 or ACSBG2 or SLC27A2 or ACSL1 or ACSL6 or ACSL5 or MEIKIN

40. MAR00327, EC 6.2.1.3
   AMP + PPi + tricosanoyl-CoA <-> ATP + CoA + tricosanoic acid  (cytosol)
   Genes: ACSL4 or ACSBG1 or ACSL3 or ACSBG2 or SLC27A2 or ACSL1 or ACSL6 or ACSL5 or MEIKIN

41. MAR00331, EC 6.2.1.3
   AMP + PPi + tetracosanoyl-CoA <-> ATP + CoA + lignocerate  (cytosol)
   Genes: ACSL4 or ACSBG1 or ACSL3 or ACSBG2 or SLC27A2 or ACSL1 or ACSL6 or ACSL5 or MEIKIN

42. MAR00337, EC 6.2.1.3
   (15Z)-tetracosenoyl-CoA + AMP + PPi <-> ATP + CoA + nervonic acid  (cytosol)
   Genes: ACSL4 or ACSBG1 or ACSL3 or ACSBG2 or SLC27A2 or ACSL1 or ACSL6 or ACSL5 or MEIKIN

43. MAR00341, EC 6.2.1.3
   AMP + hexacosanoyl-CoA + PPi <-> ATP + cerotic acid + CoA  (cytosol)
   Genes: ACSL4 or ACSBG1 or ACSL3 or ACSBG2 or SLC27A2 or ACSL1 or ACSL6 or ACSL5 or MEIKIN

44. MAR00345, EC 6.2.1.3
   AMP + hexacosenoyl-CoA + PPi <-> ATP + CoA + ximenic acid  (cytosol)
   Genes: ACSL4 or ACSBG1 or ACSL3 or ACSBG2 or SLC27A2 or ACSL1 or ACSL6 or ACSL5 or MEIKIN

45. MAR00349, EC 6.2.1.3
   AMP + linolenoyl-CoA + PPi <-> ATP + CoA + linolenate  (cytosol)
   Genes: ACSL4 or ACSBG1 or ACSL3 or ACSBG2 or SLC27A2 or ACSL1 or ACSL6 or ACSL5 or MEIKIN

46. MAR00353, EC 6.2.1.3
   (6Z,9Z,12Z,15Z)-octadecatetraenoyl-CoA + AMP + PPi <-> ATP + CoA + stearidonic acid  (cytosol)
   Genes: ACSL4 or ACSBG1 or ACSL3 or ACSBG2 or SLC27A2 or ACSL1 or ACSL6 or ACSL5 or MEIKIN

47. MAR00357, EC 6.2.1.3
   (8Z,11Z,14Z,17Z)-eicosatetraenoyl-CoA + AMP + PPi <-> ATP + CoA + omega-3-arachidonic acid  (cytosol)
   Genes: ACSL4 or ACSBG1 or ACSL3 or ACSBG2 or SLC27A2 or ACSL1 or ACSL6 or ACSL5 or MEIKIN

48. MAR00361, EC 6.2.1.3
   (5Z,8Z,11Z,14Z,17Z)-eicosapentaenoyl-CoA + AMP + PPi <-> ATP + CoA + EPA  (cytosol)
   Genes: ACSL4 or ACSBG1 or ACSL3 or ACSBG2 or SLC27A2 or ACSL1 or ACSL6 or ACSL5 or MEIKIN
   Evidence: PMID 10479480, 9784915, 10479480, 9784915

49. MAR00365, EC 6.2.1.3
   (7Z,10Z,13Z,16Z,19Z)-docosapentaenoyl-CoA + AMP + PPi <-> ATP + CoA + DPA  (cytosol)
   Genes: ACSL4 or ACSBG1 or ACSL3 or ACSBG2 or SLC27A2 or ACSL1 or ACSL6 or ACSL5 or MEIKIN

50. MAR00369, EC 6.2.1.3
   (9Z,12Z,15Z,18Z,21Z)-TPA + ATP + CoA <-> (9Z,12Z,15Z,18Z,21Z)-tetracosapentaenoyl-CoA + AMP + PPi  (cytosol)
   Genes: ACSL4 or ACSBG1 or ACSL3 or ACSBG2 or SLC27A2 or ACSL1 or ACSL6 or ACSL5 or MEIKIN

51. MAR00373, EC 6.2.1.3
   (6Z,9Z,12Z,15Z,18Z,21Z)-THA + ATP + CoA <-> (6Z,9Z,12Z,15Z,18Z,21Z)-tetracosahexaenoyl-CoA + AMP + PPi  (cytosol)
   Genes: ACSL4 or ACSBG1 or ACSL3 or ACSBG2 or SLC27A2 or ACSL1 or ACSL6 or ACSL5 or MEIKIN
   Evidence: PMID 9784915, 9784915

52. MAR00377, EC 6.2.1.3
   (4Z,7Z,10Z,13Z,16Z,19Z)-docosahexaenoyl-CoA + AMP + PPi <-> ATP + CoA + DHA  (cytosol)
   Genes: ACSL4 or ACSBG1 or ACSL3 or ACSBG2 or SLC27A2 or ACSL1 or ACSL6 or ACSL5 or MEIKIN

53. MAR00381, EC 6.2.1.3
   (11Z,14Z,17Z)-eicosatrienoic acid + ATP + CoA <-> (11Z,14Z,17Z)-eicosatrienoyl-CoA + AMP + PPi  (cytosol)
   Genes: ACSL4 or ACSBG1 or ACSL3 or ACSBG2 or SLC27A2 or ACSL1 or ACSL6 or ACSL5 or MEIKIN

54. MAR00385, EC 6.2.1.3
   13,16,19-docosatrienoic acid + ATP + CoA <-> 13,16,19-docosatrienoyl-CoA + AMP + PPi  (cytosol)
   Genes: ACSL4 or ACSBG1 or ACSL3 or ACSBG2 or SLC27A2 or ACSL1 or ACSL6 or ACSL5 or MEIKIN

55. MAR00389, EC 6.2.1.3
   10,13,16,19-docosatetraenoic acid + ATP + CoA <-> 10,13,16,19-docosatetraenoyl-CoA + AMP + PPi  (cytosol)
   Genes: ACSL4 or ACSBG1 or ACSL3 or ACSBG2 or SLC27A2 or ACSL1 or ACSL6 or ACSL5 or MEIKIN

56. MAR00393, EC 6.2.1.3
   12,15,18,21-tetracosatetraenoic acid + ATP + CoA <-> 12,15,18,21-tetracosatetraenoyl-CoA + AMP + PPi  (cytosol)
   Genes: ACSL4 or ACSBG1 or ACSL3 or ACSBG2 or SLC27A2 or ACSL1 or ACSL6 or ACSL5 or MEIKIN

57. MAR00397, EC 6.2.1.3
   AMP + linoleoyl-CoA + PPi <-> ATP + CoA + linoleate  (cytosol)
   Genes: ACSL4 or ACSBG1 or ACSL3 or ACSBG2 or SLC27A2 or ACSL1 or ACSL6 or ACSL5 or MEIKIN
   Evidence: PMID 8584017
   MetaNetX MNXR99175

58. MAR00401, EC 6.2.1.3
   AMP + gamma-linolenoyl-CoA + PPi <-> ATP + CoA + gamma-linolenate  (cytosol)
   Genes: ACSL4 or ACSBG1 or ACSL3 or ACSBG2 or SLC27A2 or ACSL1 or ACSL6 or ACSL5 or MEIKIN
   Evidence: PMID 8584017

59. MAR00405, EC 6.2.1.3
   AMP + dihomo-gamma-linolenoyl-CoA + PPi <-> ATP + CoA + dihomo-gamma-linolenate  (cytosol)
   Genes: ACSL4 or ACSBG1 or ACSL3 or ACSBG2 or SLC27A2 or ACSL1 or ACSL6 or ACSL5 or MEIKIN

60. MAR00409, EC 6.2.1.3
   AMP + arachidonyl-CoA + PPi <-> arachidonate + ATP + CoA  (cytosol)
   Genes: ACSL4 or ACSBG1 or ACSL3 or ACSBG2 or SLC27A2 or ACSL1 or ACSL6 or ACSL5 or MEIKIN
   Evidence: PMID 8584017, 12525535, 11889465
   KEGG R01598; MetaNetX MNXR99183

61. MAR00413, EC 6.2.1.3
   (7Z,10Z,13Z,16Z)-docosatetraenoyl-CoA + AMP + PPi <-> adrenic acid + ATP + CoA  (cytosol)
   Genes: ACSL4 or ACSBG1 or ACSL3 or ACSBG2 or SLC27A2 or ACSL1 or ACSL6 or ACSL5 or MEIKIN

62. MAR00417, EC 6.2.1.3
   (9Z,12Z,15Z,18Z)-TTA + ATP + CoA <-> (9Z,12Z,15Z,18Z)-tetracosatetraenoyl-CoA + AMP + PPi  (cytosol)
   Genes: ACSL4 or ACSBG1 or ACSL3 or ACSBG2 or SLC27A2 or ACSL1 or ACSL6 or ACSL5 or MEIKIN

63. MAR00421, EC 6.2.1.3
   (6Z,9Z,12Z,15Z,18Z)-TPA + ATP + CoA <-> (6Z,9Z,12Z,15Z,18Z)-tetracosapentaenoyl-CoA + AMP + PPi  (cytosol)
   Genes: ACSL4 or ACSBG1 or ACSL3 or ACSBG2 or SLC27A2 or ACSL1 or ACSL6 or ACSL5 or MEIKIN
   Evidence: PMID 10479480, 9784915, 10479480, 9784915

64. MAR00425, EC 6.2.1.3
   (4Z,7Z,10Z,13Z,16Z)-DPA + ATP + CoA <-> (4Z,7Z,10Z,13Z,16Z)-docosapentaenoyl-CoA + AMP + PPi  (cytosol)
   Genes: ACSL4 or ACSBG1 or ACSL3 or ACSBG2 or SLC27A2 or ACSL1 or ACSL6 or ACSL5 or MEIKIN

65. MAR00429, EC 6.2.1.3
   (11Z,14Z)-eicosadienoic acid + ATP + CoA <-> (11Z,14Z)-eicosadienoyl-CoA + AMP + PPi  (cytosol)
   Genes: ACSL4 or ACSBG1 or ACSL3 or ACSBG2 or SLC27A2 or ACSL1 or ACSL6 or ACSL5 or MEIKIN

66. MAR00433, EC 6.2.1.3
   (13Z,16Z)-docosadienoic acid + ATP + CoA <-> (13Z,16Z)-docosadienoyl-CoA + AMP + PPi  (cytosol)
   Genes: ACSL4 or ACSBG1 or ACSL3 or ACSBG2 or SLC27A2 or ACSL1 or ACSL6 or ACSL5 or MEIKIN

67. MAR00437, EC 6.2.1.3
   10,13,16-docosatrienoyl-CoA + AMP + PPi <-> 10,13,16-docosatriynoic acid + ATP + CoA  (cytosol)
   Genes: ACSL4 or ACSBG1 or ACSL3 or ACSBG2 or SLC27A2 or ACSL1 or ACSL6 or ACSL5 or MEIKIN

Genes: ACSM3, ACSM2B, ACSM1, ACSM5, ACSM2A, ACSM4, ACSL4, ACSBG1, ACSL3, ACSBG2, SLC27A2, ACSL1, ACSL6, ACSL5, MEIKIN, ACOT2, ACOT4